One subsystem of ZS_bin_18_pep (JianfengLiu1/Biohydrogen_GEMs_iMeta), a genome-scale metabolic model of an organism or community that the file does not name: 60 reactions and 15 genes.
The model file names no subsystems; reactions are grouped by the subsystem or pathway that their identifiers have in BiGG, VMH, KEGG or MetaCyc, so a group may be only a fragment of its pathway.

1. 1,2 diacylglycerol transport via flipping (periplasm to cytoplasm, n-C12:0)
   1,2-Diacyl-sn-glycerol (didodecanoyl, n-C12:0) [periplasm] => 1,2-Diacyl-sn-glycerol (didodecanoyl, n-C12:0) [cytosol]

2. 1,2 diacylglycerol transport via flipping (periplasm to cytoplasm, n-C14:0)
   1,2-Diacyl-sn-glycerol (ditetradecanoyl, n-C14:0) [periplasm] => 1,2-Diacyl-sn-glycerol (ditetradecanoyl, n-C14:0) [cytosol]

3. 1,2 diacylglycerol transport via flipping (periplasm to cytoplasm, n-C14:1)
   1,2-Diacyl-sn-glycerol (ditetradec-7-enoyl, n-C14:1) [periplasm] => 1,2-Diacyl-sn-glycerol (ditetradec-7-enoyl, n-C14:1) [cytosol]

4. 1,2 diacylglycerol transport via flipping (periplasm to cytoplasm, n-C16:0)
   1,2-Diacyl-sn-glycerol (dihexadecanoyl, n-C16:0) [periplasm] => 1,2-Diacyl-sn-glycerol (dihexadecanoyl, n-C16:0) [cytosol]

5. 1,2 diacylglycerol transport via flipping (periplasm to cytoplasm, n-C16:1)
   1,2-Diacyl-sn-glycerol (dihexadec-9-enoyl, n-C16:1) [periplasm] => 1,2-Diacyl-sn-glycerol (dihexadec-9-enoyl, n-C16:1) [cytosol]

6. 1,2 diacylglycerol transport via flipping (periplasm to cytoplasm, n-C18:0)
   1,2-Diacyl-sn-glycerol (dioctadecanoyl, n-C18:0) [periplasm] => 1,2-Diacyl-sn-glycerol (dioctadecanoyl, n-C18:0) [cytosol]

7. 1,2 diacylglycerol transport via flipping (periplasm to cytoplasm, n-C18:1)
   1,2-Diacyl-sn-glycerol (dioctadec-11-enoyl, n-C18:1) [periplasm] => 1,2-Diacyl-sn-glycerol (dioctadec-11-enoyl, n-C18:1) [cytosol]

8. 2-Acyl-sn-glycero-3-phosphoethanolamine (n-C12:0) transporter via facilitated diffusion (periplasm)
   2-Acyl-sn-glycero-3-phosphoethanolamine (n-C12:0) [periplasm] => 2-Acyl-sn-glycero-3-phosphoethanolamine (n-C12:0) [cytosol]

9. 2-Acyl-sn-glycero-3-phosphoethanolamine (n-C16:1) transporter via facilitated diffusion (periplasm)
   2-Acyl-sn-glycero-3-phosphoethanolamine (n-C16:1) [periplasm] => 2-Acyl-sn-glycero-3-phosphoethanolamine (n-C16:1) [cytosol]

10. 2-Acyl-sn-glycero-3-phosphoglycerol (n-C12:0) transporter via facilitated diffusion (periplasm)
   2-Acyl-sn-glycero-3-phosphoglycerol (n-C12:0) [periplasm] => 2-Acyl-sn-glycero-3-phosphoglycerol (n-C12:0) [cytosol]

11. 2-Acyl-sn-glycero-3-phosphoglycerol (n-C14:1) transporter via facilitated diffusion (periplasm)
   2-Acyl-sn-glycero-3-phosphoglycerol (n-C14:1) [periplasm] => 2-Acyl-sn-glycero-3-phosphoglycerol (n-C14:1) [cytosol]

12. 2-Acyl-sn-glycero-3-phosphoglycerol (n-C16:0) transporter via facilitated diffusion (periplasm)
   2-Acyl-sn-glycero-3-phosphoglycerol (n-C16:0) [periplasm] => 2-Acyl-sn-glycero-3-phosphoglycerol (n-C16:0) [cytosol]

13. N-acetylmuramate transport via PEP:Pyr PTS (periplasm)
   N-Acetylmuramate [periplasm] + Phosphoenolpyruvate [cytosol] => N-acetylmuramate 6-phosphate [cytosol] + Pyruvate [cytosol]

14. D-alanyl-D-alanine (DalaDala) transport via ABC system (periplasm)
   D-Alanyl-D-alanine [periplasm] + ATP [cytosol] + H2O [cytosol] => ADP [cytosol] + D-Alanyl-D-alanine [cytosol] + H+ [cytosol] + Phosphate [cytosol]
   Genes: ZS_bin_18_GM000331

15. L-arginine transport via ABC system (periplasm), EC 3.6.3.21
   L-Arginine [periplasm] + ATP [cytosol] + H2O [cytosol] => ADP [cytosol] + L-Arginine [cytosol] + H+ [cytosol] + Phosphate [cytosol]
   Genes: ZS_bin_18_GM000355

16. Cellobiose transport via PEPPyr PTS
   Cellobiose [extracellular space] + Phosphoenolpyruvate [cytosol] => 6-Phospho-beta-D-glucosyl-(1,4)-D-glucose [cytosol] + Pyruvate [cytosol]
   Genes: ZS_bin_18_GM000327 or (ZS_bin_18_GM000253 and ZS_bin_18_GM000327)

17. L-Cysteinylglycine (Cys-Gly) transport via ABC system (periplasm)
   ATP [cytosol] + Cys Gly [periplasm] + H2O [cytosol] => ADP [cytosol] + Cys Gly [cytosol] + H+ [cytosol] + Phosphate [cytosol]
   Genes: ZS_bin_18_GM000331

18. CO2 transporter via diffusion (periplasm)
   CO2 [periplasm] <=> CO2 [cytosol]
   Genes: none (spontaneous)

19. Fructose transport via PEP:Pyr PTS (f6p generating) (periplasm)
   D-Fructose [periplasm] + Phosphoenolpyruvate [cytosol] => D-Fructose 6-phosphate [cytosol] + Pyruvate [cytosol]
   Genes: ZS_bin_18_GM000089

20. D-galactose transport via ABC system (periplasm), EC 3.6.3.17
   ATP [cytosol] + D-Galactose [periplasm] + H2O [cytosol] => ADP [cytosol] + D-Galactose [cytosol] + H+ [cytosol] + Phosphate [cytosol]
   Genes: ZS_bin_18_GM000554

21. D-glucose transport via ABC system (periplasm), EC 3.6.3.17
   ATP [cytosol] + D-Glucose [periplasm] + H2O [cytosol] => ADP [cytosol] + D-Glucose [cytosol] + H+ [cytosol] + Phosphate [cytosol]
   Genes: ZS_bin_18_GM000554

22. D-glucose transport via PEP:Pyr PTS (periplasm)
   D-Glucose [periplasm] + Phosphoenolpyruvate [cytosol] => D-Glucose 6-phosphate [cytosol] + Pyruvate [cytosol]
   Genes: ZS_bin_18_GM000089

23. L-glutamine transport via ABC system (periplasm), EC 3.6.3.21
   ATP [cytosol] + L-Glutamine [periplasm] + H2O [cytosol] => ADP [cytosol] + L-Glutamine [cytosol] + H+ [cytosol] + Phosphate [cytosol]
   Genes: ZS_bin_18_GM000045

24. L-glutamate transport via ABC system (periplasm), EC 3.6.3.21
   ATP [cytosol] + L-Glutamate [periplasm] + H2O [cytosol] => ADP [cytosol] + L-Glutamate [cytosol] + H+ [cytosol] + Phosphate [cytosol]
   Genes: ZS_bin_18_GM000355

25. Glutathione export via ABC system (cytoplasm to periplasm)
   ATP [cytosol] + Reduced glutathione [cytosol] + H2O [cytosol] => ADP [cytosol] + Reduced glutathione [periplasm] + H+ [cytosol] + Phosphate [cytosol]
   Genes: ZS_bin_18_GM000584

26. H2O transport via diffusion (periplasm)
   H2O [periplasm] <=> H2O [cytosol]
   Genes: none (spontaneous)

27. L-alanyl-L-glutamate transport in via proton symport (periplasm)
   L-alanine-L-glutamate [periplasm] + H+ [periplasm] => L-alanine-L-glutamate [cytosol] + H+ [cytosol]

28. L-leucine transport via ABC system (periplasm)
   ATP [cytosol] + H2O [cytosol] + L-Leucine [periplasm] => ADP [cytosol] + H+ [cytosol] + L-Leucine [cytosol] + Phosphate [cytosol]
   Genes: ZS_bin_18_GM000104 or ZS_bin_18_GM000355 or (ZS_bin_18_GM000104 and ZS_bin_18_GM000105)

29. Phosphatidate transport via ABC system (n-C12:0, periplasm)
   ATP [cytosol] + H2O [cytosol] + 1,2-didodecanoyl-sn-glycerol 3-phosphate [cytosol] => ADP [cytosol] + H+ [cytosol] + 1,2-didodecanoyl-sn-glycerol 3-phosphate [periplasm] + Phosphate [cytosol]
   Genes: ZS_bin_18_GM000232

30. Phosphatidate transport via ABC system (n-C14:0, periplasm)
   ATP [cytosol] + H2O [cytosol] + 1,2-ditetradecanoyl-sn-glycerol 3-phosphate [cytosol] => ADP [cytosol] + H+ [cytosol] + 1,2-ditetradecanoyl-sn-glycerol 3-phosphate [periplasm] + Phosphate [cytosol]
   Genes: ZS_bin_18_GM000232

31. Phosphatidate transport via ABC system (n-C14:1, periplasm)
   ATP [cytosol] + H2O [cytosol] + 1,2-ditetradec-7-enoyl-sn-glycerol 3-phosphate [cytosol] => ADP [cytosol] + H+ [cytosol] + 1,2-ditetradec-7-enoyl-sn-glycerol 3-phosphate [periplasm] + Phosphate [cytosol]
   Genes: ZS_bin_18_GM000232

32. Phosphatidate transport via ABC system (n-C16:0, periplasm)
   ATP [cytosol] + H2O [cytosol] + 1,2-dihexadecanoyl-sn-glycerol 3-phosphate [cytosol] => ADP [cytosol] + H+ [cytosol] + 1,2-dihexadecanoyl-sn-glycerol 3-phosphate [periplasm] + Phosphate [cytosol]
   Genes: ZS_bin_18_GM000232

33. Phosphatidate transport via ABC system (n-C16:1, periplasm)
   ATP [cytosol] + H2O [cytosol] + 1,2-dihexadec-9-enoyl-sn-glycerol 3-phosphate [cytosol] => ADP [cytosol] + H+ [cytosol] + 1,2-dihexadec-9-enoyl-sn-glycerol 3-phosphate [periplasm] + Phosphate [cytosol]
   Genes: ZS_bin_18_GM000232

34. Phosphatidate transport via ABC system (n-C18:0, periplasm)
   ATP [cytosol] + H2O [cytosol] + 1,2-dioctadecanoyl-sn-glycerol 3-phosphate [cytosol] => ADP [cytosol] + H+ [cytosol] + 1,2-dioctadecanoyl-sn-glycerol 3-phosphate [periplasm] + Phosphate [cytosol]
   Genes: ZS_bin_18_GM000232

35. Phosphatidate transport via ABC system (n-C18:1, periplasm)
   ATP [cytosol] + H2O [cytosol] + 1,2-dioctadec-11-enoyl-sn-glycerol 3-phosphate [cytosol] => ADP [cytosol] + H+ [cytosol] + 1,2-dioctadec-11-enoyl-sn-glycerol 3-phosphate [periplasm] + Phosphate [cytosol]
   Genes: ZS_bin_18_GM000232

36. Phosphatidylethanolamine transport via ABC system (n-C12:0, periplasm)
   ATP [cytosol] + H2O [cytosol] + Phosphatidylethanolamine (didodecanoyl, n-C12:0) [cytosol] => ADP [cytosol] + H+ [cytosol] + Phosphatidylethanolamine (didodecanoyl, n-C12:0) [periplasm] + Phosphate [cytosol]
   Genes: ZS_bin_18_GM000232

37. Phosphatidylethanolamine transport via ABC system (n-C16:1, periplasm)
   ATP [cytosol] + H2O [cytosol] + Phosphatidylethanolamine (dihexadec-9enoyl, n-C16:1) [cytosol] => ADP [cytosol] + H+ [cytosol] + Phosphatidylethanolamine (dihexadec-9enoyl, n-C16:1) [periplasm] + Phosphate [cytosol]
   Genes: ZS_bin_18_GM000232

38. Phosphatidylglycerol transport via ABC system (n-C12:0, periplasm)
   ATP [cytosol] + H2O [cytosol] + Phosphatidylglycerol (didodecanoyl, n-C12:0) [cytosol] => ADP [cytosol] + H+ [cytosol] + Phosphatidylglycerol (didodecanoyl, n-C12:0) [periplasm] + Phosphate [cytosol]
   Genes: ZS_bin_18_GM000232

39. Phosphatidylglycerol transport via ABC system (n-C14:1, periplasm)
   ATP [cytosol] + H2O [cytosol] + Phosphatidylglycerol (ditetradec-7-enoyl, n-C14:1) [cytosol] => ADP [cytosol] + H+ [cytosol] + Phosphatidylglycerol (ditetradec-7-enoyl, n-C14:1) [periplasm] + Phosphate [cytosol]
   Genes: ZS_bin_18_GM000232

40. Phosphatidylglycerol transport via ABC system (n-C16:0, periplasm)
   ATP [cytosol] + H2O [cytosol] + Phosphatidylglycerol (dihexadecanoyl, n-C16:0) [cytosol] => ADP [cytosol] + H+ [cytosol] + Phosphatidylglycerol (dihexadecanoyl, n-C16:0) [periplasm] + Phosphate [cytosol]
   Genes: ZS_bin_18_GM000232

41. Phosphatidylglycerophosphate transport via ABC system (n-C16:0, periplasm)
   ATP [cytosol] + H2O [cytosol] + Phosphatidylglycerophosphate (dihexadecanoyl, n-C16:0) [cytosol] => ADP [cytosol] + H+ [cytosol] + Phosphatidylglycerophosphate (dihexadecanoyl, n-C16:0) [periplasm] + Phosphate [cytosol]
   Genes: ZS_bin_18_GM000232

42. L-Prolinylglycine (Pro-Gly) transport via ABC system (periplasm)
   ATP [cytosol] + H2O [cytosol] + L-Prolinylglycine [periplasm] => ADP [cytosol] + H+ [cytosol] + Phosphate [cytosol] + L-Prolinylglycine [cytosol]
   Genes: ZS_bin_18_GM000331

43. Putrescine transport via ABC system (periplasm), EC 3.6.3.31
   ATP [cytosol] + H2O [cytosol] + Putrescine [periplasm] => ADP [cytosol] + H+ [cytosol] + Phosphate [cytosol] + Putrescine [cytosol]
   Genes: ZS_bin_18_GM000128 or ZS_bin_18_GM000229

44. D-ribose transport via ABC system (periplasm), EC 3.6.3.17
   ATP [cytosol] + H2O [cytosol] + D-Ribose [periplasm] => ADP [cytosol] + H+ [cytosol] + Phosphate [cytosol] + D-Ribose [cytosol]
   Genes: ZS_bin_18_GM000554

45. L-threonine transport via ABC system (periplasm)
   ATP [cytosol] + H2O [cytosol] + L-Threonine [periplasm] => ADP [cytosol] + H+ [cytosol] + Phosphate [cytosol] + L-Threonine [cytosol]
   Genes: ZS_bin_18_GM000104 or (ZS_bin_18_GM000104 and ZS_bin_18_GM000105)

46. Xanthine reversible transport (periplasm)
   Xanthine [periplasm] <=> Xanthine [cytosol]

47. L-alanine transport via ABC system (periplasm)
   L-Alanine [periplasm] + ATP [cytosol] + H2O [cytosol] => ADP [cytosol] + L-Alanine [cytosol] + H+ [cytosol] + Phosphate [cytosol]
   Genes: ZS_bin_18_GM000104 or (ZS_bin_18_GM000104 and ZS_bin_18_GM000105)

48. L-alanine export via facilited diffusion
   L-Alanine [cytosol] => L-Alanine [periplasm]

49. Arsenate reversible transport via symport (periplasm)
   Arsenate [periplasm] + H+ [periplasm] => Arsenate [cytosol] + H+ [cytosol]
   Genes: ZS_bin_18_GM000024

50. Arsenate transporter via sodium antiport (periplasm)
   Arsenate [cytosol] + Sodium [periplasm] => Arsenate [periplasm] + Sodium [cytosol]

51. Chromate transport via ABC system (periplasm)
   ATP [cytosol] + Chromate [periplasm] + H2O [cytosol] => ADP [cytosol] + Chromate [cytosol] + H+ [cytosol] + Phosphate [cytosol]

52. Chromate transport out via proton antiport (cytoplasm to periplasm)
   Chromate [cytosol] + H+ [periplasm] => Chromate [periplasm] + H+ [cytosol]
   Genes: ZS_bin_18_GM000143

53. L-isoleucine transport via ABC system (periplasm)
   ATP [cytosol] + H2O [cytosol] + L-Isoleucine [periplasm] => ADP [cytosol] + H+ [cytosol] + L-Isoleucine [cytosol] + Phosphate [cytosol]
   Genes: ZS_bin_18_GM000104 or ZS_bin_18_GM000355 or (ZS_bin_18_GM000104 and ZS_bin_18_GM000105)

54. L-isoleucine transport out via proton antiport (periplasm)
   H+ [periplasm] + L-Isoleucine [cytosol] => H+ [cytosol] + L-Isoleucine [periplasm]

55. L-lysine transport via ABC system (periplasm), EC 3.6.3.21
   ATP [cytosol] + H2O [cytosol] + L-Lysine [periplasm] => ADP [cytosol] + H+ [cytosol] + L-Lysine [cytosol] + Phosphate [cytosol]
   Genes: ZS_bin_18_GM000355

56. L-lysine transport out via proton antiport (cytoplasm to periplasm)
   H+ [periplasm] + L-Lysine [cytosol] => H+ [cytosol] + L-Lysine [periplasm]

57. Spermidine transport via ABC system (periplasm), EC 3.6.3.31
   ATP [cytosol] + H2O [cytosol] + Spermidine [periplasm] => ADP [cytosol] + H+ [cytosol] + Phosphate [cytosol] + Spermidine [cytosol]
   Genes: ZS_bin_18_GM000229

58. Spermidine transport out via proton antiport (periplasm)
   H+ [periplasm] + Spermidine [cytosol] => H+ [cytosol] + Spermidine [periplasm]

59. L-valine transport via ABC system (periplasm)
   ATP [cytosol] + H2O [cytosol] + L-Valine [periplasm] => ADP [cytosol] + H+ [cytosol] + Phosphate [cytosol] + L-Valine [cytosol]
   Genes: ZS_bin_18_GM000104 or ZS_bin_18_GM000355 or (ZS_bin_18_GM000104 and ZS_bin_18_GM000105)

60. L-valine transport out via proton antiport (periplasm)
   H+ [periplasm] + L-Valine [cytosol] => H+ [cytosol] + L-Valine [periplasm]

Subsystem: Transport, Inner Membrane